Exchange and demand reactions in an organism or community that the file does not name
Subsystem of 126 (SBRG/bigg_models), a genome-scale metabolic model of an organism or community that the file does not name. It holds 343 reactions.

Boundary reactions, extracellular, leaves the system: Biotin; Butyrate (n-C4:0); Nitrous oxide; Nicotinate; NMN; Nitric oxide; Nitrite; Nitrate; Xanthosine 5'-phosphate; Xanthosine; butanesulfonate; Cobinamide; Cob(I)alamin; Cadmium; Cys-Gly; Choline; N,N'-diacetylchitobiose; Citrate; Chloramphenicol; CMP; AMP; N-Acetyl-D-glucosamine(anhydrous)N-Acetylmuramic acid; methanesulfonate; L-Arabinose; Arbutin; aerobactin minus Fe3; Aerobactin; L-Arginine; L-Ascorbate; L-Asparagine; arsenite; L-Aspartate; (R)-Propane-1,2-diol; (S)-Propane-1,2-diol; 1,4-alpha-D-glucan; 1,5-Diaminopentane; 2',3'-Cyclic AMP; 2',3'-Cyclic CMP; 2',3'-Cyclic GMP; 2',3'-Cyclic UMP; 2,3-diaminopropionate; meso-2,6-Diaminoheptanedioate; 2-Dehydro-3-deoxy-D-gluconate; 3,4-Dihydroxyphenylacetaldehyde; 3'-AMP; 3'-cmp; 3'-GMP; 3-hydroxycinnamic acid; 3-Hydroxypropanoate; 3-(3-hydroxy-phenyl)propionate; 3'-UMP; 4-Aminobutanoate; 4-Hydroxyphenylacetaldehyde; 5-Dehydro-D-gluconate; 5-Methylthio-D-ribose; L-alanine-D-glutamate; L-alanine-D-glutamate-meso-2,6-diaminoheptanedioate; L-alanine-D-glutamate-meso-2,6-diaminoheptanedioate-D-alanine; L-alanine-L-glutamate; Acetate; Acetoacetate; Acetaldehyde; N-Acetyl-D-galactosamine; N-Acetyl-D-galactosamine 1-phosphate; N-Acetyl-D-glucosamine; N-Acetyl-D-glucosamine 1-phosphate; N-Acetyl-D-mannosamine; N-Acetylmuramate; N-Acetylneuraminate; 4-Amino-4-deoxy-L-arabinose modified core oligosaccharide lipid A; O-Acetyl-L-serine; Adenine; Adenosine; Adenosylcobalamin; silver; Agmatine; 2-Oxoglutarate; beta-Alanine; D-Alanine; L-Alanine; D-Alanyl-D-alanine; D-Allose; Allantoin; core oligosaccharide lipid A; core oligosaccharide lipid A diphosphate; coprogen; coprogen unloaded (no Fe(III)); L-Carnitine; D-Carnitine; Cytosine; Cu+; Hydrogen cyanide; Cyanate; D-Cysteine; L-Cysteine; Cytidine; Deoxyadenosine; dAMP; Decanoate (n-C10:0); dCMP; Deoxycytidine; Dodecanoate (n-C12:0); dGMP; Deoxyguanosine; Dihydroxyacetone; dIMP; Deoxyinosine; Dimethyl sulfide; Dimethyl sulfoxide; Dopamine; doxorubicin; dTMP; dUMP; Deoxyuridine; (enterobacterial common antigen)x4 core oligosaccharide lipid A; phosphoethanolamine KDO(2)-lipid (A); Enterochelin; Ethanolamine; ethanesulfonate; Ethanol; D-Fructose 6-phosphate; Formaldehyde; Fe(III)dicitrate; ferric 2,3-dihydroxybenzoylserine; Fe(III)hydroxamate; Fe(III)hydoxamate, unloaded; Ferrichrome; Ferrichrome minus Fe(III); Fe-enterobactin; ferroxamine; ferroxamine minus Fe(3); Formate; D-Fructose; fructoselysine; D-Fructuronate; L-Fucose; Fumarate; fusidic acid; D-Glucose 1-phosphate; sn-Glycero-3-phosphocholine; sn-Glycero-3-phosphoethanolamine; Glycerophosphoglycerol; sn-Glycero-3-phospho-1-inositol; Glycerophosphoserine; D-Glucose 6-phosphate; D-Galactose; beta D-Galactose; alpha-D-Galactose 1-phosphate; D-Galactarate; D-Galactonate.

Boundary reactions, extracellular, leaves the system: L-Galactonate; Galactitol; D-Galacturonate; D-Glucosamine; D-Glucosamine 6-phosphate; gamma-butyrobetaine; GDP; D-Gluconate; D-Glucarate; D-Glucuronate; D-Glucuronate 1-phosphate; L-Glutamine; L-Glutamate; Glycine; D-Glyceraldehyde; Glycine betaine; Glycerol; (R)-Glycerate; Glycerol 2-phosphate; Glycerol 3-phosphate; Glycolate; GMP; Guanosine; Oxidized glutathione; Reduced glutathione; GTP; Guanine; H2; Hydrogen peroxide; Hydrogen sulfide; hepta-acylated core oligosaccharide lipid A (E. coli); hepta-acylated KDO(2)-lipid (A); Hexadecanoate (n-C16:0); Hexadecenoate (n-C16:1); Hg2+; L-Histidine; L-Homoserine; Hexanoate (n-C6:0); Hypoxanthine; L-Idonate; L-Isoleucine; IMP; Indole; myo-Inositol; Inosine; Isethionic acid; KDO(2)-lipid IV(A); D-Lactate; L-Lactate; Lactose; L-Leucine; KDO(2)-lipid (A); cold adapted KDO(2)-lipid (A); Lipoate; L-Lysine; L-Lyxose; D-Malate; L-Malate; Maltose; Maltohexaose; Maltopentaose; Maltotriose; Maltotetraose; D-Mannose; D-Mannose 6-phosphate; 2(alpha-D-Mannosyl)-D-glycerate; Melibiose; Methanol; D-Methionine; L-Methionine; L-methionine-R-sulfoxide; L-Methionine Sulfoxide; minocycline; myo-Inositol hexakisphosphate; S-Methyl-L-methionine; D-Mannitol; novobiocin; (O16 antigen)x4 core oligosaccharide lipid A; Superoxide anion; octadecanoate (n-C18:0); octadecenoate (n-C18:1); octanoate (n-C8:0); Ornithine; Orotate; Phenylacetaldehyde; Phenethylamine; L-Phenylalanine; Protoheme; (R)-Pantothenate; Propionate (n-C3:0); Propanal; Phenylpropanoate; Phosphonate; L-Proline; L-Prolinylglycine; psicoselysine; O-Phospho-L-serine; Putrescine; Pyridoxamine; Pyridoxal; Pyridoxine; Pyruvate; Quinate; alpha-D-Ribose 5-phosphate; rifampin; D-Ribose; L-Rhamnose; D-Sorbitol; D-Serine; L-Serine; Shikimate; sulfur dioxide; Sulfite; Spermidine; Succinate; Sucrose; sulfoacetate; D-tartrate; L-tartrate; Taurine; Thiocyanate; Thiamin; L-Threonine; L-Threonine O-3-phosphate; Thymine; Thymidine; trimethylamine; Trimethylamine N-oxide; Trehalose; L-Tryptophan; Thiosulfate; tetradecanoate (n-C14:0); tetradecenoate (n-C14:1); tetracycline; Tyramine; L-Tyrosine; Phosphotyrosine; UDP-N-acetyl-D-glucosamine; UDP-N-acetyl-D-galactosamine; UDPglucose; UDPgalactose; UDP-D-glucuronate; UMP; Uracil; Urea; Uridine; L-Valine; Xanthine; D-Xylose; L-Xylulose.

Boundary reactions, extracellular, leaves the system: 3 Hydroxyphenylacetic acid; 3 Nitrotyramine; 6 Aminopenicillanic acid; 4 Hydroxyphenylacetic acid; Penicillin G; Phenylacetic acid; Salicin; D Galactosamine; Raffinose; O6 antigen x4 core oligosaccharide lipid A; D-Arabinose; 4-Hydroxyphenylacetate.

Boundary reactions, extracellular, both ways: Sodium; Ammonium; nickel; Calcium; Chloride; CO2; Co2+; Cu2+; Fe2+; Fe3+; D-Glucose; H+; H2O; potassium; magnesium; Mn2+; Molybdate; O2; Phosphate; Selenate; selenite; Sulfate; tungstate; Zinc.

Boundary reactions, cytosol, leaves the system: p-Cresol; 5'-deoxyribose; Aminoacetaldehyde; S-Adenosyl-4-methylthio-2-oxobutanoate; (2R,4S)-2-methyl-2,3,3,4-tetrahydroxytetrahydrofuran; Oxamate.

Boundary reactions, periplasm, leaves the system: 2 3 2'3' Tetrakis beta hydroxymyristoyl D glucosaminyl 1 6 beta D glucosamine 1 4' bisphosphate.